Transport, extracellular in an organism or community that the file does not name (part 4 of 4)
Subsystem of Skeletal Muscle ['T3(81374)'] (ACabbia/tissueModels-distance), a genome-scale metabolic model of an organism or community that the file does not name. It holds 620 reactions and 144 genes.
The model file names no subsystems; reactions are grouped by the subsystem or pathway that their identifiers have in BiGG, VMH, KEGG or MetaCyc, so a group may be only a fragment of its pathway.

432. glucuronidated compound transport (5ADTSTSTERONEGLCte)
   5alpha-Dihydrotestosterone glucuronide [cytoplasm] + ATP(4-) [cytoplasm] + water [cytoplasm] → 5alpha-Dihydrotestosterone glucuronide [extracellular space] + ADP(3-) [cytoplasm] + proton [cytoplasm] + hydrogenphosphate [cytoplasm]
   Genes: HGNC:51

433. 5 alpha dihydrotesterone transport (5ADTSTSTERONEte)
   17beta-hydroxy-5alpha-androstan-3-one [extracellular space] ⇌ 17beta-hydroxy-5alpha-androstan-3-one [cytoplasm]

434. acetaldehyde reversible transport (ACALDt)
   acetaldehyde [extracellular space] ⇌ acetaldehyde [cytoplasm]

435. acetone transport via proton symport (ACETONEt2)
   Acetone [extracellular space] + proton [extracellular space] ⇌ Acetone [cytoplasm] + proton [cytoplasm]
   Genes: HGNC:10922 or HGNC:10924 or HGNC:10928

436. blood group intracellular transport (ACGALFUCGALACGALFUC12GAL14ACGLCGALGLUSIDEte)
   alpha-GalNAc-(1->3)-[alpha-Fuc-(1->2)]-beta-Gal-(1->3)-alpha-GalNAc-(1->3)-[alpha-Fuc-(1->2)]-beta-Gal-(1->4)-beta-GlcNAc-(1->3)-beta-Gal-(1->4)-beta-Glc-(1->1')-Cer [extracellular space] ⇌ alpha-GalNAc-(1->3)-[alpha-Fuc-(1->2)]-beta-Gal-(1->3)-alpha-GalNAc-(1->3)-[alpha-Fuc-(1->2)]-beta-Gal-(1->4)-beta-GlcNAc-(1->3)-beta-Gal-(1->4)-beta-Glc-(1->1')-Cer [cytoplasm]

437. blood group intracellular transport (ACGALFUCGALACGALFUCGALACGLCGAL14ACGLCGALGLUSIDEte)
   Type IIIAb [extracellular space] ⇌ Type IIIAb [cytoplasm]

438. adenine reversible transport, cytosol (ADEt)
   adenine [extracellular space] ⇌ adenine [cytoplasm]
   Genes: HGNC:11004

439. adenosine facilated transport in cytosol (ADNt)
   adenosine [extracellular space] ⇌ adenosine [cytoplasm]
   Genes: HGNC:11003 or HGNC:11004

440. ADPribose transport (ADPRIBt)
   ADP-D-ribose(2-) [extracellular space] → ADP-D-ribose(2-) [cytoplasm]
   Genes: HGNC:1667

441. glucuronidated compound transport (ANDRSTRNGLCte)
   androsterone 3-glucosiduronic acid [cytoplasm] + ATP(4-) [cytoplasm] + water [cytoplasm] → ADP(3-) [cytoplasm] + androsterone 3-glucosiduronic acid [extracellular space] + proton [cytoplasm] + hydrogenphosphate [cytoplasm]
   Genes: HGNC:51

442. androsterone transport (ANDRSTRNte)
   androsterone [extracellular space] ⇌ androsterone [cytoplasm]

443. L-arabinoase extracellular transport (ARAB_Lt)
   L-arabinose [extracellular space] ⇌ L-arabinose [cytoplasm]

444. fatty acid transport via diffusion (ARACHDt2)
   arachidonate [extracellular space] ⇌ arachidonate [cytoplasm]
   Genes: HGNC:10999

445. Biotin reversible transport via proton symport (BTNt2)
   biotinate [extracellular space] + proton [extracellular space] ⇌ biotinate [cytoplasm] + proton [cytoplasm]
   Genes: HGNC:10922

446. cAMP transport (ATP-dependent) (CAMPt)
   ATP(4-) [cytoplasm] + 3',5'-cyclic AMP(1-) [cytoplasm] + water [cytoplasm] → ADP(3-) [cytoplasm] + 3',5'-cyclic AMP(1-) [extracellular space] + proton [cytoplasm] + hydrogenphosphate [cytoplasm]
   Genes: HGNC:14639 or HGNC:55 or HGNC:56

447. cGMP transport (ATP-dependent) (CGMPt)
   3',5'-cyclic GMP(1-) [cytoplasm] + ATP(4-) [cytoplasm] + water [cytoplasm] → 3',5'-cyclic GMP(1-) [extracellular space] + ADP(3-) [cytoplasm] + proton [cytoplasm] + hydrogenphosphate [cytoplasm]
   Genes: HGNC:14639 or HGNC:55 or HGNC:56

448. Choline uniport (CHOLtu)
   choline [extracellular space] ⇌ choline [cytoplasm]
   Genes: HGNC:10966 or HGNC:10969

449. chloride transport via oxalate countertransport (2:1) (CLOXAtex2)
   2 chloride [extracellular space] + oxalate(2-) [cytoplasm] → 2 chloride [cytoplasm] + oxalate(2-) [extracellular space]
   Genes: HGNC:14472

450. fatty acid transport via diffusion (CLPNDt)
   (7Z,10Z,13Z,16Z,19Z)-docosapentaenoic acid [extracellular space] ⇌ (7Z,10Z,13Z,16Z,19Z)-docosapentaenoic acid [cytoplasm]

451. CO transporter via diffusion (COt)
   carbon monoxide [cytoplasm] ⇌ carbon monoxide [extracellular space]

452. crmp hs transport (CRMPte)
   N-acylsphingosine 1-phosphate(2-) [cytoplasm] ⇌ N-acylsphingosine 1-phosphate(2-) [extracellular space]

453. cytosine transport via facilated diffusion (CSNt)
   cytosine [extracellular space] ⇌ cytosine [cytoplasm]
   Genes: HGNC:11004

454. Cyanide transport via diffusion (extracellular to cytosol) (CYANt)
   hydrogen cyanide [extracellular space] ⇌ hydrogen cyanide [cytoplasm]

455. cytidine facilated transport in cytosol (CYTDt)
   cytidine [extracellular space] ⇌ cytidine [cytoplasm]
   Genes: HGNC:11003 or HGNC:11004

456. D-3-amino-isobutyrate transport (D_3AIBt)
   (R)-3-aminoisobutyric acid [cytoplasm] → (R)-3-aminoisobutyric acid [extracellular space]

457. deoxyadenosine transport via diffusion (DADNt4)
   2'-deoxyadenosine [extracellular space] ⇌ 2'-deoxyadenosine [cytoplasm]
   Genes: HGNC:11004

458. diacylglycerol transport (DAGt)
   diglyceride [extracellular space] ⇌ diglyceride [cytoplasm]

459. fatty acid transport via diffusion (DCSPTN1t)
   (4Z,7Z,10Z,13Z,16Z)-docosa-4,7,10,13,16-pentaenoic acid [extracellular space] ⇌ (4Z,7Z,10Z,13Z,16Z)-docosa-4,7,10,13,16-pentaenoic acid [cytoplasm]

460. deoxycytidine transport via diffusion (DCYTt)
   2'-deoxycytidine [extracellular space] ⇌ 2'-deoxycytidine [cytoplasm]
   Genes: HGNC:11004

461. bile acid intracellular transport (DGCHOLte)
   glycochenodeoxycholate [extracellular space] ⇌ glycochenodeoxycholate [cytoplasm]

462. deoyguanosine transport via diffusion (DGSNt)
   2'-deoxyguanosine [extracellular space] ⇌ 2'-deoxyguanosine [cytoplasm]
   Genes: HGNC:11004

463. dehydroascorbate transport (uniport) (DHAAt1r)
   dehydroascorbide(1-) [extracellular space] ⇌ dehydroascorbide(1-) [cytoplasm]
   Genes: HGNC:11005 or HGNC:11007 or HGNC:11009

464. deoxyinosine transport via diffusion (DINt)
   2'-deoxyinosine [extracellular space] ⇌ 2'-deoxyinosine [cytoplasm]
   Genes: HGNC:11004

465. D-lactate transport via proton symport (D_LACt2)
   proton [extracellular space] + (R)-lactate [extracellular space] ⇌ proton [cytoplasm] + (R)-lactate [cytoplasm]
   Genes: HGNC:10922 or HGNC:10924 or HGNC:10928 or HGNC:16270

466. fatty acid transport via diffusion (DLNLCGt)
   all-cis-icosa-8,11,14-trienoate [extracellular space] ⇌ all-cis-icosa-8,11,14-trienoate [cytoplasm]
   Genes: HGNC:10999

467. 2,6 dimethylheptanoyl carnitine transport (DMHPTCRNte)
   2,6 dimethylheptanoyl carnitine [cytoplasm] ⇌ 2,6 dimethylheptanoyl carnitine [extracellular space]

468. deoxyribose transport via diffusion (DRIBt)
   2-deoxy-D-ribose [extracellular space] ⇌ 2-deoxy-D-ribose [cytoplasm]

469. deoxyuridine transport via diffusion (DURIt)
   2'-deoxyuridine [extracellular space] ⇌ 2'-deoxyuridine [cytoplasm]
   Genes: HGNC:11004

470. fatty acid transport via diffusion (EICOSTETt)
   icosatetraenoic acid [extracellular space] ⇌ icosatetraenoic acid [cytoplasm]

471. fatty acid transport via diffusion (ELAIDt)
   elaidate [extracellular space] ⇌ elaidate [cytoplasm]
   Genes: HGNC:10996

472. ethanol reversible transport (ETOHt)
   ethanol [extracellular space] ⇌ ethanol [cytoplasm]

473. iron (II) transport (FE2t)
   iron(2+) [extracellular space] → iron(2+) [cytoplasm]

474. D-fructose transport in via uniport (FRUt1r)
   D-fructose [extracellular space] ⇌ D-fructose [cytoplasm]
   Genes: HGNC:11006 or HGNC:11010 or HGNC:13445 or HGNC:13812 or HGNC:14239

475. blood group intracellular transport (FUC14GALACGLCGALGLUSIDEte)
   Lea glycolipid [extracellular space] ⇌ Lea glycolipid [cytoplasm]

476. blood group intracellular transport (FUCACNGAL14ACGLCGALGLUSIDEte)
   alpha-Neu5Ac-(2->3)-beta-D-Gal (1->4)-[alpha-L-Fuc-(1->3)]-beta-D-GlcNAc-(1->3)-beta-D-Gal-(1->4)-beta-D-Glc-(1<->1')-Cer [extracellular space] ⇌ alpha-Neu5Ac-(2->3)-beta-D-Gal (1->4)-[alpha-L-Fuc-(1->3)]-beta-D-GlcNAc-(1->3)-beta-D-Gal-(1->4)-beta-D-Glc-(1<->1')-Cer [cytoplasm]

477. blood group intracellular transport (FUCFUC12GAL14ACGLCGALGLUSIDEte)
   alpha-L-Fuc-(1->2)-beta-D-Gal-(1->4)-[alpha-L-Fuc-(1->3)]-beta-D-GlcNAc-(1->3)-beta-D-Gal-(1->4)-beta-D-Glc-(1->1')-Cer [extracellular space] ⇌ alpha-L-Fuc-(1->2)-beta-D-Gal-(1->4)-[alpha-L-Fuc-(1->3)]-beta-D-GlcNAc-(1->3)-beta-D-Gal-(1->4)-beta-D-Glc-(1->1')-Cer [cytoplasm]

478. blood group intracellular transport (FUCFUCGALACGLCGALGLUSIDEte)
   Leb glycolipid [extracellular space] ⇌ Leb glycolipid [cytoplasm]

479. blood group intracellular transport (FUCGAL14ACGLCGALGLUSIDEte)
   Lacto-N-fucopentaosyl III ceramide [extracellular space] ⇌ Lacto-N-fucopentaosyl III ceramide [cytoplasm]

480. fucgalgbside hs transport (FUCGALGBSIDEte)
   fucosyl galactosylgloboside [cytoplasm] ⇌ fucosyl galactosylgloboside [extracellular space]

481. blood group intracellular transport (GALFUCGALACGLCGAL14ACGLCGALGLUSIDEte)
   (Gal)4 (Glc)1 (GlcNAc)2 (LFuc)1 (Cer)1 [extracellular space] ⇌ (Gal)4 (Glc)1 (GlcNAc)2 (LFuc)1 (Cer)1 [cytoplasm]

482. blood group intracellular transport (GALGALFUCFUCGALACGLCGALACGLCGAL14ACGLCGALGLUSIDEte)
   alpha-D-Gal-(1->3)-beta-D-Gal-(1->4)-[alpha-L-Fuc-(1->3)]-beta-D-GlcNAc-(1->3)-[alpha-D-Gal-(1->3)-beta-D-Gal-(1->4)-[alpha-L-Fuc-(1->3)]-beta-D-GlcNAc-(1->6)]-beta-D-Gal-(1->4)-beta-D-GlcNAc-(1->3)-beta-D-Gal-(1->4)-beta-D-Glc-(1<->1')-Cer [extracellular space] ⇌ alpha-D-Gal-(1->3)-beta-D-Gal-(1->4)-[alpha-L-Fuc-(1->3)]-beta-D-GlcNAc-(1->3)-[alpha-D-Gal-(1->3)-beta-D-Gal-(1->4)-[alpha-L-Fuc-(1->3)]-beta-D-GlcNAc-(1->6)]-beta-D-Gal-(1->4)-beta-D-GlcNAc-(1->3)-beta-D-Gal-(1->4)-beta-D-Glc-(1<->1')-Cer [cytoplasm]

483. glucosamine transport (uniport) (GAMt1r)
   D-glucosamine [extracellular space] ⇌ D-glucosamine [cytoplasm]
   Genes: HGNC:11005 or HGNC:11006 or HGNC:11009

484. glucose transport via membrane vesicle (GLCMter)
   D-glucopyranose [endoplasmic reticulum] → D-glucopyranose [extracellular space]

485. L-glycerate export (GLYC_St)
   glycerate [cytoplasm] → glycerate [extracellular space]

486. guanosine facilated transport in cytosol (GSNt)
   guanosine [extracellular space] ⇌ guanosine [cytoplasm]
   Genes: HGNC:11003 or HGNC:11004

487. gt1a hs transport (GT1Ate)
   alpha-Neu5Ac-(2->8)-alpha-Neu5Ac-(2->3)-beta-Gal-(1->3)-beta-GalNAc-(1->4)-[alpha-Neu5Ac-(2->3)]-beta-Gal-(1->4)-beta-Glc-(1<->1')-Cer [cytoplasm] ⇌ alpha-Neu5Ac-(2->8)-alpha-Neu5Ac-(2->3)-beta-Gal-(1->3)-beta-GalNAc-(1->4)-[alpha-Neu5Ac-(2->3)]-beta-Gal-(1->4)-beta-Glc-(1<->1')-Cer [extracellular space]

488. Guanine transport (GUAt)
   guanine [extracellular space] ⇌ guanine [cytoplasm]
   Genes: HGNC:11004

489. hydrogen peroxide transport via diffusion (H2O2t)
   hydrogen peroxide [extracellular space] ⇌ hydrogen peroxide [cytoplasm]

490. H2O transport via diffusion (H2Ot)
   water [extracellular space] ⇌ water [cytoplasm]
   Genes: HGNC:633 or HGNC:634 or HGNC:637 or HGNC:638 or HGNC:642 or HGNC:7103

491. fatty acid transport via diffusion (HEXCt)
   cerotate [extracellular space] ⇌ cerotate [cytoplasm]

492. hydroxyphenylacetate transport via diffusion (HPACtr)
   4-hydroxyphenylacetate [cytoplasm] ⇌ 4-hydroxyphenylacetate [extracellular space]

493. fatty acid transport via diffusion (HPDCAt)
   margarate [extracellular space] ⇌ margarate [cytoplasm]

494. Hypoxanthine transport (HYXNt)
   hypoxanthine [extracellular space] ⇌ hypoxanthine [cytoplasm]
   Genes: HGNC:11004

495. Inosine transport (diffusion) (INSt)
   inosine [extracellular space] ⇌ inosine [cytoplasm]
   Genes: HGNC:11003 or HGNC:11004

496. keratan sulfate II (core2) transport, golgi to extracellular (KSII_CORE2t)
   keratan sulfate II (core 2-linked) [Golgi apparatus] → keratan sulfate II (core 2-linked) [extracellular space]

497. keratan sulfate II (core4) transport, golgi to extracellular (KSII_CORE4t)
   keratan sulfate II (core 4-linked) [Golgi apparatus] → keratan sulfate II (core 4-linked) [extracellular space]

498. keratan sulfate I transport, golgi to extracellular (KSIt)
   keratan sulfate I [Golgi apparatus] → keratan sulfate I [extracellular space]

499. Linoleic acid (n-C18:2) transport in via diffusion (LNLCt)
   linoleate [extracellular space] ⇌ linoleate [cytoplasm]
   Genes: HGNC:10999

500. fatty acid transport via diffusion (LNLNCAt)
   alpha-linolenate [extracellular space] ⇌ alpha-linolenate [cytoplasm]
   Genes: HGNC:10999

501. fatty acid transport via diffusion (LNLNCGt)
   gamma-linolenate [extracellular space] ⇌ gamma-linolenate [cytoplasm]
   Genes: HGNC:10999

502. lysophosphatidylcholine transport (LPCHOLt)
   1-lysophosphatidylcholine [extracellular space] ⇌ 1-lysophosphatidylcholine [cytoplasm]

503. monoacylglycerol 2 transport (MAGt)
   monoglyceride [extracellular space] ⇌ monoglyceride [cytoplasm]

504. Methanol diffusion (MEOHt2)
   methanol [extracellular space] ⇌ methanol [cytoplasm]

505. metanephrine secretion via secretory vesicle (ATP driven) (MEPIVESSte)
   ATP(4-) [cytoplasm] + water [cytoplasm] + L-Metanephrine [cytoplasm] → ADP(3-) [cytoplasm] + proton [cytoplasm] + L-Metanephrine [extracellular space] + hydrogenphosphate [cytoplasm]

506. n2m2nmasn transport, Golgi to extracellular (N2M2NMASNt)
   N-Acetyl-beta-D-glucosaminyl-1,2-alpha-D-mannosyl-1,3-(N-acetyl-beta-D-glucosaminyl-1,2-alpha-D-mannosyl-1,6)-(N-acetyl-beta-D-glucosaminyl-1,4)-beta-D-mannosyl-1,4-N-acetyl-beta-D-glucosaminyl-R [Golgi apparatus] → N-Acetyl-beta-D-glucosaminyl-1,2-alpha-D-mannosyl-1,3-(N-acetyl-beta-D-glucosaminyl-1,2-alpha-D-mannosyl-1,6)-(N-acetyl-beta-D-glucosaminyl-1,4)-beta-D-mannosyl-1,4-N-acetyl-beta-D-glucosaminyl-R [extracellular space]

507. ammonia transport via proton antiport (NH4t3r)
   proton [extracellular space] + ammonium [cytoplasm] ⇌ proton [cytoplasm] + ammonium [extracellular space]
   Genes: HGNC:10006 or HGNC:14572

508. superoxide anion transport via diffusion (extracellular) (O2St)
   superoxide [cytoplasm] ⇌ superoxide [extracellular space]

509. o2 transport (diffusion) (O2t)
   dioxygen [extracellular space] ⇌ dioxygen [cytoplasm]

510. Octanoate transport via diffusion (OCTAt)
   octanoate [extracellular space] ⇌ octanoate [cytoplasm]

511. phosphatidylethanolamine flippase (PEFLIP)
   ATP(4-) [cytoplasm] + water [cytoplasm] + phosphatidylethanolamine [extracellular space] → ADP(3-) [cytoplasm] + proton [cytoplasm] + phosphatidylethanolamine [cytoplasm] + hydrogenphosphate [cytoplasm]
   Genes: HGNC:13531 or HGNC:13542 or HGNC:45

512. phosphatidylethanolamine transport (PEt)
   phosphatidylethanolamine [extracellular space] ⇌ phosphatidylethanolamine [cytoplasm]

513. phosphatidylglycerol transport (PGLYCt)
   phosphatidylglycerol(1-) [extracellular space] ⇌ phosphatidylglycerol(1-) [cytoplasm]

514. PHEACGLN extracellular transport via diffusion (PHEACGLNt)
   N(2)-phenylacetyl-L-glutaminate [cytoplasm] ⇌ N(2)-phenylacetyl-L-glutaminate [extracellular space]

515. fatty acid transport via diffusion (PHYTt)
   phytanate [extracellular space] ⇌ phytanate [cytoplasm]

516. phosphatidylserine flippase (PSFLIP)
   ATP(4-) [cytoplasm] + water [cytoplasm] + phosphatidyl-L-serine(1-) [extracellular space] → ADP(3-) [cytoplasm] + proton [cytoplasm] + hydrogenphosphate [cytoplasm] + phosphatidyl-L-serine(1-) [cytoplasm]
   Genes: HGNC:13531 or HGNC:13542

517. phosphatidylserine transport (PSt3)
   phosphatidyl-L-serine(1-) [extracellular space] ⇌ phosphatidyl-L-serine(1-) [cytoplasm]

518. fatty acid transport via diffusion (PTDCAt)
   pentadecanoic acid [extracellular space] ⇌ pentadecanoic acid [cytoplasm]

519. pyridoxamine transport via diffusion (PYDAMtr)
   pyridoxaminium(1+) [extracellular space] ⇌ pyridoxaminium(1+) [cytoplasm]

520. pyridoxine transport via diffusion (PYDXNtr)
   pyridoxine [extracellular space] ⇌ pyridoxine [cytoplasm]

521. Pyridoxal transport (PYDXtr)
   pyridoxal [extracellular space] ⇌ pyridoxal [cytoplasm]

522. pyruvate reversible transport via proton symport (PYRt2r)
   proton [extracellular space] + pyruvate [extracellular space] ⇌ proton [cytoplasm] + pyruvate [cytoplasm]
   Genes: HGNC:10922 or HGNC:10924 or HGNC:10928

523. Major Facilitator(MFS) TCDB:2.A.1.13.1 (r2079)
   acetoacetate [cytoplasm] + pyruvate [extracellular space] ⇌ acetoacetate [extracellular space] + pyruvate [cytoplasm]
   Genes: HGNC:10922

524. acetoacetate transport via proton symport (ACACt2)
   acetoacetate [extracellular space] + proton [extracellular space] ⇌ acetoacetate [cytoplasm] + proton [cytoplasm]
   Genes: HGNC:10922 or HGNC:10928

525. Major Facilitator(MFS) TCDB:2.A.1.13.1 (r2080)
   acetate [extracellular space] + acetoacetate [cytoplasm] ⇌ acetate [cytoplasm] + acetoacetate [extracellular space]
   Genes: HGNC:10922

526. Major Facilitator(MFS) TCDB:2.A.1.13.1 (r2087)
   2-hydroxybutyric acid [cytoplasm] + acetate [extracellular space] ⇌ 2-hydroxybutyric acid [extracellular space] + acetate [cytoplasm]
   Genes: HGNC:10922

527. 2-hydroxybutyrate cotransport with proton (2HBt2)
   2-hydroxybutyric acid [extracellular space] + proton [extracellular space] ⇌ 2-hydroxybutyric acid [cytoplasm] + proton [cytoplasm]
   Genes: HGNC:10922 or HGNC:10924 or HGNC:10928

528. Major Facilitator(MFS) TCDB:2.A.1.13.1 (r2085)
   2-hydroxybutyric acid [extracellular space] + acetoacetate [cytoplasm] ⇌ 2-hydroxybutyric acid [cytoplasm] + acetoacetate [extracellular space]
   Genes: HGNC:10922

529. Major Facilitator(MFS) TCDB:2.A.1.13.1 (r2086)
   2-hydroxybutyric acid [cytoplasm] + pyruvate [extracellular space] ⇌ 2-hydroxybutyric acid [extracellular space] + pyruvate [cytoplasm]
   Genes: HGNC:10922

530. Major Facilitator(MFS) TCDB:2.A.1.13.1 (r2088)
   2-hydroxybutyric acid [cytoplasm] + formate [extracellular space] ⇌ 2-hydroxybutyric acid [extracellular space] + formate [cytoplasm]
   Genes: HGNC:10922

531. Major Facilitator(MFS) TCDB:2.A.1.13.1 (r2089)
   2-hydroxybutyric acid [cytoplasm] + propionate [extracellular space] ⇌ 2-hydroxybutyric acid [extracellular space] + propionate [cytoplasm]
   Genes: HGNC:10922

532. Major Facilitator(MFS) TCDB:2.A.1.13.1 (r2090)
   2-hydroxybutyric acid [cytoplasm] + (S)-lactate [extracellular space] ⇌ 2-hydroxybutyric acid [extracellular space] + (S)-lactate [cytoplasm]
   Genes: HGNC:10922

533. Major Facilitator(MFS) TCDB:2.A.1.13.1 (r2091)
   2-hydroxybutyric acid [cytoplasm] + butyrate [extracellular space] ⇌ 2-hydroxybutyric acid [extracellular space] + butyrate [cytoplasm]
   Genes: HGNC:10922

534. Major Facilitator(MFS) TCDB:2.A.1.13.1 (r2133)
   2-hydroxybutyric acid [cytoplasm] + (R)-3-hydroxybutyrate [extracellular space] ⇌ 2-hydroxybutyric acid [extracellular space] + (R)-3-hydroxybutyrate [cytoplasm]
   Genes: HGNC:10922

535. Major Facilitator(MFS) TCDB:2.A.1.13.1 (r2100)
   (R)-3-hydroxybutyrate [cytoplasm] + pyruvate [extracellular space] ⇌ (R)-3-hydroxybutyrate [extracellular space] + pyruvate [cytoplasm]
   Genes: HGNC:10922

536. Major Facilitator(MFS) TCDB:2.A.1.13.1 (r2115)
   acetate [extracellular space] + (R)-3-hydroxybutyrate [cytoplasm] ⇌ acetate [cytoplasm] + (R)-3-hydroxybutyrate [extracellular space]
   Genes: HGNC:10922

537. Major Facilitator(MFS) TCDB:2.A.1.13.1 (r2094)
   acetate [cytoplasm] + pyruvate [extracellular space] ⇌ acetate [extracellular space] + pyruvate [cytoplasm]
   Genes: HGNC:10922

538. Major Facilitator(MFS) TCDB:2.A.1.13.1 (r2110)
   acetate [extracellular space] + formate [cytoplasm] ⇌ acetate [cytoplasm] + formate [extracellular space]
   Genes: HGNC:10922

539. Major Facilitator(MFS) TCDB:2.A.1.13.1 (r2111)
   acetate [extracellular space] + propionate [cytoplasm] ⇌ acetate [cytoplasm] + propionate [extracellular space]
   Genes: HGNC:10922

540. Major Facilitator(MFS) TCDB:2.A.1.13.1 (r2112)
   acetate [extracellular space] + (S)-lactate [cytoplasm] ⇌ acetate [cytoplasm] + (S)-lactate [extracellular space]
   Genes: HGNC:10922

541. Major Facilitator(MFS) TCDB:2.A.1.13.1 (r2113)
   acetate [extracellular space] + butyrate [cytoplasm] ⇌ acetate [cytoplasm] + butyrate [extracellular space]
   Genes: HGNC:10922

542. Butyrate transport via proton symport, reversible (BUTt2r)
   butyrate [extracellular space] + proton [extracellular space] ⇌ butyrate [cytoplasm] + proton [cytoplasm]
   Genes: HGNC:10922

543. Major Facilitator(MFS) TCDB:2.A.1.13.1 (r2098)
   butyrate [cytoplasm] + pyruvate [extracellular space] ⇌ butyrate [extracellular space] + pyruvate [cytoplasm]
   Genes: HGNC:10922

544. Major Facilitator(MFS) TCDB:2.A.1.13.1 (r2118)
   butyrate [cytoplasm] + formate [extracellular space] ⇌ butyrate [extracellular space] + formate [cytoplasm]
   Genes: HGNC:10922

545. Major Facilitator(MFS) TCDB:2.A.1.13.1 (r2122)
   butyrate [cytoplasm] + propionate [extracellular space] ⇌ butyrate [extracellular space] + propionate [cytoplasm]
   Genes: HGNC:10922

546. Major Facilitator(MFS) TCDB:2.A.1.13.1 (r2125)
   acetoacetate [extracellular space] + butyrate [cytoplasm] ⇌ acetoacetate [cytoplasm] + butyrate [extracellular space]
   Genes: HGNC:10922

547. Major Facilitator(MFS) TCDB:2.A.1.13.1 (r2081)
   acetoacetate [cytoplasm] + formate [extracellular space] ⇌ acetoacetate [extracellular space] + formate [cytoplasm]
   Genes: HGNC:10922

548. Major Facilitator(MFS) TCDB:2.A.1.13.1 (r2082)
   acetoacetate [cytoplasm] + propionate [extracellular space] ⇌ acetoacetate [extracellular space] + propionate [cytoplasm]
   Genes: HGNC:10922

549. Major Facilitator(MFS) TCDB:2.A.1.13.1 (r2083)
   acetoacetate [cytoplasm] + (S)-lactate [extracellular space] ⇌ acetoacetate [extracellular space] + (S)-lactate [cytoplasm]
   Genes: HGNC:10922

550. Major Facilitator(MFS) TCDB:2.A.1.13.1 (r2084)
   acetoacetate [cytoplasm] + all-trans-retinoate [extracellular space] ⇌ acetoacetate [extracellular space] + all-trans-retinoate [cytoplasm]

551. Major Facilitator(MFS) TCDB:2.A.1.13.1 (r2104)
   acetoacetate [cytoplasm] + 2-oxoglutarate(2-) [extracellular space] ⇌ acetoacetate [extracellular space] + 2-oxoglutarate(2-) [cytoplasm]

552. Major Facilitator(MFS) TCDB:2.A.1.13.1 (r2126)
   acetoacetate [extracellular space] + (R)-3-hydroxybutyrate [cytoplasm] ⇌ acetoacetate [cytoplasm] + (R)-3-hydroxybutyrate [extracellular space]
   Genes: HGNC:10922

553. Major Facilitator(MFS) TCDB:2.A.1.13.1 (r2120)
   (R)-3-hydroxybutyrate [cytoplasm] + formate [extracellular space] ⇌ (R)-3-hydroxybutyrate [extracellular space] + formate [cytoplasm]
   Genes: HGNC:10922

554. Major Facilitator(MFS) TCDB:2.A.1.13.1 (r2124)
   (R)-3-hydroxybutyrate [cytoplasm] + propionate [extracellular space] ⇌ (R)-3-hydroxybutyrate [extracellular space] + propionate [cytoplasm]
   Genes: HGNC:10922

555. Major Facilitator(MFS) TCDB:2.A.1.13.1 (r2129)
   (R)-3-hydroxybutyrate [cytoplasm] + (S)-lactate [extracellular space] ⇌ (R)-3-hydroxybutyrate [extracellular space] + (S)-lactate [cytoplasm]
   Genes: HGNC:10922

556. Major Facilitator(MFS) TCDB:2.A.1.13.1 (r2131)
   (R)-3-hydroxybutyrate [cytoplasm] + butyrate [extracellular space] ⇌ (R)-3-hydroxybutyrate [extracellular space] + butyrate [cytoplasm]
   Genes: HGNC:10922

557. Major Facilitator(MFS) TCDB:2.A.1.13.1 (r2127)
   butyrate [cytoplasm] + (S)-lactate [extracellular space] ⇌ butyrate [extracellular space] + (S)-lactate [cytoplasm]
   Genes: HGNC:10922

558. L-lactate reversible transport via proton symport (L_LACt2r)
   proton [extracellular space] + (S)-lactate [extracellular space] ⇌ proton [cytoplasm] + (S)-lactate [cytoplasm]
   Genes: HGNC:10922 or HGNC:10924 or HGNC:10928 or HGNC:16270

559. Major Facilitator(MFS) TCDB:2.A.1.13.1 (r2097)
   (S)-lactate [cytoplasm] + pyruvate [extracellular space] ⇌ (S)-lactate [extracellular space] + pyruvate [cytoplasm]
   Genes: HGNC:10922

560. Major Facilitator(MFS) TCDB:2.A.1.13.1 (r2117)
   formate [extracellular space] + (S)-lactate [cytoplasm] ⇌ formate [cytoplasm] + (S)-lactate [extracellular space]
   Genes: HGNC:10922

561. Major Facilitator(MFS) TCDB:2.A.1.13.1 (r2095)
   formate [cytoplasm] + pyruvate [extracellular space] ⇌ formate [extracellular space] + pyruvate [cytoplasm]
   Genes: HGNC:10922

562. Major Facilitator(MFS) TCDB:2.A.1.13.1 (r2116)
   formate [extracellular space] + propionate [cytoplasm] ⇌ formate [cytoplasm] + propionate [extracellular space]
   Genes: HGNC:10922

563. Major Facilitator(MFS) TCDB:2.A.1.13.1 (r2096)
   propionate [cytoplasm] + pyruvate [extracellular space] ⇌ propionate [extracellular space] + pyruvate [cytoplasm]
   Genes: HGNC:10922

564. Major Facilitator(MFS) TCDB:2.A.1.13.1 (r2121)
   (S)-lactate [cytoplasm] + propionate [extracellular space] ⇌ (S)-lactate [extracellular space] + propionate [cytoplasm]
   Genes: HGNC:10922

565. Major Facilitator(MFS) TCDB:2.A.1.13.1 (r2128)
   (S)-lactate [extracellular space] + all-trans-retinoate [cytoplasm] ⇌ (S)-lactate [cytoplasm] + all-trans-retinoate [extracellular space]

566. retinoic acid transport (RETNt)
   all-trans-retinoate [cytoplasm] ⇌ all-trans-retinoate [extracellular space]

567. ribose transport via diffusion (RIBt)
   D-ribose [extracellular space] ⇌ D-ribose [cytoplasm]

568. ribose transport in via proton symporter (RIBt2)
   proton [extracellular space] + D-ribose [extracellular space] → proton [cytoplasm] + D-ribose [cytoplasm]

569. s2l2fn2m2masn transport, Golgi to extracellular (S2L2FN2M2MASNt)
   PA6 [Golgi apparatus] → PA6 [extracellular space]

570. sph1p transport (SPH1Pte)
   sphinganine 1-phosphate(1-) [cytoplasm] ⇌ sphinganine 1-phosphate(1-) [extracellular space]

571. fatty acid transport via diffusion (STRDNCt)
   all-cis-octadeca-6,9,12,15-tetraenoic acid [extracellular space] ⇌ all-cis-octadeca-6,9,12,15-tetraenoic acid [cytoplasm]

572. Thiocyanate transport via diffusion (cytosol to extracellular) (TCYNTt)
   thiocyanate [cytoplasm] → thiocyanate [extracellular space]

573. fatty acid transport via diffusion (TETHEX3t)
   (6Z,9Z,12Z,15Z,18Z,21Z)-tetracosahexaenoate [extracellular space] ⇌ (6Z,9Z,12Z,15Z,18Z,21Z)-tetracosahexaenoate [cytoplasm]

574. fatty acid transport via diffusion (TETPENT3t)
   (6Z,9Z,12Z,15Z,18Z)-tetracosapentaenoate [extracellular space] ⇌ (6Z,9Z,12Z,15Z,18Z)-tetracosapentaenoate [cytoplasm]

575. tetrahydrofolate transport via anion exchange (THFt2)
   water [cytoplasm] + (6S)-5,6,7,8-tetrahydrofolate(2-) [extracellular space] ⇌ water [extracellular space] + (6S)-5,6,7,8-tetrahydrofolate(2-) [cytoplasm]
   Genes: HGNC:10937

576. Thiamine transport in via proton  antiport (THMt3)
   proton [cytoplasm] + thiamine(1+) [extracellular space] ⇌ proton [extracellular space] + thiamine(1+) [cytoplasm]
   Genes: HGNC:10938 or HGNC:16266

577. thymd transport (THYMDt1)
   thymidine [extracellular space] → thymidine [cytoplasm]
   Genes: HGNC:11003 or HGNC:11004

578. thymidine transport in via proton symport reversible (THMDt2r)
   proton [extracellular space] + thymidine [extracellular space] ⇌ proton [cytoplasm] + thymidine [cytoplasm]
   Genes: HGNC:16484

579. thymine reversible transport via facilated diffusion (THYMt)
   thymine [extracellular space] ⇌ thymine [cytoplasm]
   Genes: HGNC:11004

580. fatty acid transport via diffusion (TMNDNCt)
   all-cis-5,8,11,14,17-icosapentaenoate [extracellular space] ⇌ all-cis-5,8,11,14,17-icosapentaenoate [cytoplasm]

581. glucuronidated compound transport (TSTSTERONEGLCte)
   ATP(4-) [cytoplasm] + water [cytoplasm] + testosterone 17-glucosiduronic acid [cytoplasm] → ADP(3-) [cytoplasm] + proton [cytoplasm] + hydrogenphosphate [cytoplasm] + testosterone 17-glucosiduronic acid [extracellular space]
   Genes: HGNC:51

582. Testosterone transport (TSTSTERONEt)
   testosterone [extracellular space] ⇌ testosterone [cytoplasm]

583. tetradecanoate (transport) (TTDCAtr)
   myristate [extracellular space] ⇌ myristate [cytoplasm]
   Genes: HGNC:10996

584. uracil transport via facilated diffusion (URAt)
   uracil [extracellular space] ⇌ uracil [cytoplasm]
   Genes: HGNC:11004

585. Urea transport via facilitate diffusion (UREAt)
   Urea [extracellular space] ⇌ Urea [cytoplasm]
   Genes: HGNC:10918 or HGNC:10919 or HGNC:11036 or HGNC:11040

586. urea, water cotransport (UREAt5)
   water [extracellular space] + Urea [extracellular space] ⇌ water [cytoplasm] + Urea [cytoplasm]
   Genes: HGNC:11036

587. uridine facilated transport in cytosol (URIt)
   uridine [extracellular space] ⇌ uridine [cytoplasm]
   Genes: HGNC:11003 or HGNC:11004

588. fatty acid transport via diffusion (VACCt)
   trans-vaccenate [extracellular space] ⇌ trans-vaccenate [cytoplasm]

589. Vitamin D3 release (VITD3t)
   calciol [cytoplasm] → calciol [extracellular space]

590. xenobiotic transport (WHHDCAte)
   16-hydroxypalmitate [extracellular space] ⇌ 16-hydroxypalmitate [cytoplasm]

591. 27 trihydroxy cholesterol transport (XOLTRI27te)
   7alpha,26-dihydroxycholesterol [cytoplasm] ⇌ 7alpha,26-dihydroxycholesterol [extracellular space]

592. Xylitol transport via passive diffusion (XYLTt)
   xylitol [extracellular space] ⇌ xylitol [cytoplasm]

593. Diffusion (r0871)
   pyridoxal 5'-phosphate(2-) [extracellular space] ⇌ pyridoxal 5'-phosphate(2-) [cytoplasm]

594. Facilitated diffusion (r0892)
   UTP(4-) [cytoplasm] ⇌ UTP(4-) [extracellular space]

595. ATP-binding Cassette (ABC) TCDB:3.A.1.204.5 (r0924)
   ATP(4-) [endoplasmic reticulum] + cholesterol [endoplasmic reticulum] + water [endoplasmic reticulum] → ADP(3-) [endoplasmic reticulum] + cholesterol [extracellular space] + proton [endoplasmic reticulum] + hydrogenphosphate [endoplasmic reticulum]
   Genes: HGNC:13886 and HGNC:13887

596. ATP Exporter (ATP-E) TCDB:9.A.6.1.1 (r1116)
   ATP(4-) [cytoplasm] ⇌ ATP(4-) [extracellular space]

597. Free diffusion (r1421)
   formaldehyde [extracellular space] ⇌ formaldehyde [cytoplasm]

598. ATP-binding Cassette (ABC) TCDB:3.A.1.208.15 (r1530)
   ATP(4-) [cytoplasm] + glutathionate(1-) [cytoplasm] + water [cytoplasm] → ADP(3-) [cytoplasm] + glutathionate(1-) [extracellular space] + proton [cytoplasm] + hydrogenphosphate [cytoplasm]
   Genes: HGNC:56

599. Proposed Fatty Acid Transporter (FAT) TCDB:4.C.1.1.5 (r2444)
   dodecanoate [extracellular space] → dodecanoate [cytoplasm]

600. uptake of linoleic acid by the enterocytes (LINOFATPtc)
   ATP(4-) [cytoplasm] + coenzyme A(4-) [cytoplasm] + linoleate [extracellular space] → AMP(2-) [cytoplasm] + linoleoyl-CoA [cytoplasm] + diphosphate(3-) [cytoplasm]

601. Transport of Nicotinate (NACHORCTL3le)
   proton [extracellular space] + nicotinic acid [extracellular space] → proton [cytoplasm] + nicotinic acid [cytoplasm]
   Genes: HGNC:8494

602. Transport of q10 (Coqe)
   coenzyme Q10 [extracellular space] ⇌ coenzyme Q10 [cytoplasm]

603. uptake of food iron by DMT1 transporter (FE2DMT1)
   iron(2+) [extracellular space] + proton [extracellular space] → iron(2+) [cytoplasm] + proton [cytoplasm]
   Genes: HGNC:10908

604. transport of ubiquinol into lymph (Q10H2e)
   ubiquinol-10 [cytoplasm] ⇌ ubiquinol-10 [extracellular space]

605. Exit of sulfocysteine into extra-cellular space (SFCYSe)
   S-sulfo-L-cysteine [cytoplasm] ⇌ S-sulfo-L-cysteine [extracellular space]

606. Transport of 4-methyl-2-oxopentanoate (4MOPte)
   4-methyl-2-oxopentanoate [extracellular space] ⇌ 4-methyl-2-oxopentanoate [cytoplasm]

607. Transport of 5-S-methyl-5-thioadenosine (5MTAte)
   5'-S-methyl-5'-thioadenosine [extracellular space] ⇌ 5'-S-methyl-5'-thioadenosine [cytoplasm]

608. Transport of S-adenosyl-L-homocysteine (AHCYSte)
   S-adenosyl-L-homocysteine [extracellular space] ⇌ S-adenosyl-L-homocysteine [cytoplasm]

609. arachidonate (n-C18:1) transport by FATP (ARACHDFATPtc)
   arachidonate [extracellular space] + ATP(4-) [cytoplasm] + coenzyme A(4-) [cytoplasm] → AMP(2-) [cytoplasm] + arachidonoyl-CoA(4-) [cytoplasm] + diphosphate(3-) [cytoplasm]
   Genes: HGNC:10995 or HGNC:10998

610. 17beta-estradiol 3-glucosiduronic acid transport by ABCA8 (ESTRAABCtc)
   ATP(4-) [cytoplasm] + 17beta-estradiol 3-glucosiduronic acid [extracellular space] + water [cytoplasm] → ADP(3-) [cytoplasm] + 17beta-estradiol 3-glucosiduronic acid [cytoplasm] + proton [cytoplasm] + hydrogenphosphate [cytoplasm]
   Genes: HGNC:38

611. estrone-sulphate transport by ABCA8 (ESTRSABCtc)
   ATP(4-) [cytoplasm] + estrone 3-sulfate(1-) [extracellular space] + water [cytoplasm] → ADP(3-) [cytoplasm] + estrone 3-sulfate(1-) [cytoplasm] + proton [cytoplasm] + hydrogenphosphate [cytoplasm]
   Genes: HGNC:38

612. water and glycerol transport by AQP (H2OGLYAQPt)
   glycerol [extracellular space] + water [extracellular space] ⇌ glycerol [cytoplasm] + water [cytoplasm]
   Genes: HGNC:16029 or HGNC:636 or HGNC:640 or HGNC:643

613. leukotriene transport by ABCA8 (LEUKABCtc)
   ATP(4-) [cytoplasm] + water [cytoplasm] + leukotriene C4(2-) [extracellular space] → ADP(3-) [cytoplasm] + proton [cytoplasm] + leukotriene C4(2-) [cytoplasm] + hydrogenphosphate [cytoplasm]
   Genes: HGNC:38

614. bile acid transport by ABCA8 (TCHOLABCtc)
   ATP(4-) [cytoplasm] + water [cytoplasm] + taurocholate [extracellular space] → ADP(3-) [cytoplasm] + proton [cytoplasm] + hydrogenphosphate [cytoplasm] + taurocholate [cytoplasm]
   Genes: HGNC:38

615. 5-methyltetrahydrofolate transport via anion exchange (5MTHFt2)
   5-methyltetrahydrofolate(2-) [extracellular space] + water [cytoplasm] ⇌ 5-methyltetrahydrofolate(2-) [cytoplasm] + water [extracellular space]
   Genes: HGNC:10937

616. transport of THF into the protal blood (MTHFTe)
   5-methyltetrahydrofolate(2-) [cytoplasm] → 5-methyltetrahydrofolate(2-) [extracellular space]

617. fatty acid transport via diffusion (NRVNCt)
   (15Z)-tetracosenoate [extracellular space] ⇌ (15Z)-tetracosenoate [cytoplasm]

618. Amino acid transporter ATB0+ Facilitated diffusion (r0899)
   beta-alanine [cytoplasm] ⇌ beta-alanine [extracellular space]

619. transport of beta alanine into the intestinal cells by beta transport system (BALABETAtc)
   beta-alanine [extracellular space] + chloride [extracellular space] + 2 sodium(1+) [extracellular space] → beta-alanine [cytoplasm] + chloride [cytoplasm] + 2 sodium(1+) [cytoplasm]
   Genes: HGNC:11052

620. transport of taurine into the intestinal cells by beta transport system (TAUBETAtc)
   chloride [extracellular space] + 2 sodium(1+) [extracellular space] + taurine [extracellular space] → chloride [cytoplasm] + 2 sodium(1+) [cytoplasm] + taurine [cytoplasm]
   Genes: HGNC:11052